One subsystem of blankName (saracardoso/Metabolic_Models), a genome-scale metabolic model of Homo sapiens: 62 reactions and 18 genes.

reaction | equation | compartment | EC | gene rule | PMID
MAR03925 | dihydrobiopterin + H+ + NADH ⇌ NAD+ + tetrahydrobiopterin | cytosol | 1.5.1.34 | QDPR | 7317032
MAR04654 | folate + NADH ⇌ dihydrofolate + NAD+ | cytosol | 1.5.1.3 | DHFR2 or DHFR | 15153070, 1631094, 6882460
MAR04332 | dihydrofolate + H+ + NADH → NAD+ + THF | cytosol | 1.5.1.3 | DHFR2 or DHFR | 15153070, 1631094, 6882460 Closed in the default model.
MAR03972 | formaldehyde + THF → 5,10-methylene-THF + H2O | cytosol | - | - | - Closed in the default model.
MAR04446 | 5,10-methylene-THF + 2 H+ + NADPH → 5-methyl-THF + NADP+ | cytosol | 1.5.1.20 | MTHFR | 7920641 Closed in the default model.
MAR04448 | 5,10-methylene-THF + 2 H+ + NADH → 5-methyl-THF + NAD+ | cytosol | 1.5.1.20 | MTHFR | 1119805, 2383427 Closed in the default model.
MAR04338 | ATP + formate + THF → 10-formyl-THF + ADP + Pi | cytosol | 3.5.4.9, 6.3.4.3 | MTHFD1 | 12024029, 16171773, 3053686 Closed in the default model.
MAR04336 | 10-formyl-THF + H2O + NADP+ → CO2 + H+ + NADPH + THF | cytosol | 1.5.1.6 | ALDH1L2 or ALDH1L1 | 10204077, 12065246, 2733692, 3196754 Closed in the default model.
MAR08108 | 4 ATP + 4 glutamate + THF → 4 ADP + 4 H+ + pentaglutamyl-folate(THF) + 4 Pi | cytosol | 6.3.2.17 | FPGS | -
MAR08109 | ATP + glutamate + pentaglutamyl-folate(THF) → ADP + H+ + hexaglutamyl-folate(THF) + Pi | cytosol | 6.3.2.17 | FPGS | -
MAR08110 | ATP + glutamate + hexaglutamyl-folate(THF) → ADP + H+ + heptaglutamyl-folate(THF) + Pi | cytosol | 6.3.2.17 | FPGS | -
MAR04503 | 10-formyl-THF + H+ ⇌ 5,10-methenyl-THF + H2O | cytosol | 3.5.4.9 | MTHFD1 | 12937168, 16171773, 3053686
MAR03929 | 5,10-methenyl-THF + NH3 → 5-formiminotetrahydrofolate + H+ | cytosol | 4.3.1.4 | FTCD | 10673422, 10773664, 14697341, 15272307, 7050870 Closed in the default model.
MAR04442 | 5,10-methenyl-THF + NADPH → 5,10-methylene-THF + NADP+ | cytosol | 1.5.1.5 | MTHFD1 | 12937168, 14597174, 15033905, 16171773, 23838, 3053686, 8218174 Closed in the default model.
MAR08144 | 5,10-methenyl-THF + NADH → 5,10-methylene-THF + NAD+ | cytosol | 1.5.1.5 | MTHFD1 | - Closed in the default model.
MAR07908 | 10-formyl-THF + 4 ATP + 4 glutamate → 10-formyl-THF-glu(5) + 4 ADP + 4 H+ + 4 Pi | cytosol | 6.3.2.17 | FPGS | -
MAR07910 | 10-formyl-THF-glu(5) + ATP + glutamate → 10-formyl-THF-glu(6) + ADP + H+ + Pi | cytosol | 6.3.2.17 | FPGS | -
MAR07912 | 10-formyl-THF-glu(6) + ATP + glutamate → 10-formyl-THF-glu(7) + ADP + H+ + Pi | cytosol | 6.3.2.17 | FPGS | -
MAR04333 | dihydrofolate + H+ + NADPH → NADP+ + THF | cytosol | 1.5.1.3 | DHFR2 or DHFR | 15153070, 16171773, 1631094, 6882460, 962851 Closed in the default model.
MAR08105 | 4 ATP + dihydrofolate + 4 glutamate → 4 ADP + 4 H+ + pentaglutamyl-folate(DHF) + 4 Pi | cytosol | 6.3.2.17 | FPGS | -
MAR08106 | ATP + glutamate + pentaglutamyl-folate(DHF) → ADP + H+ + hexaglutamyl-folate(DHF) + Pi | cytosol | 6.3.2.17 | FPGS | -
MAR08107 | ATP + glutamate + hexaglutamyl-folate(DHF) → ADP + H+ + heptaglutamyl-folate(DHF) + Pi | cytosol | 6.3.2.17 | FPGS | -
MAR04655 | folate + NADPH → dihydrofolate + NADP+ | cytosol | 1.5.1.3 | DHFR2 or DHFR | 15153070, 16171773, 1631094, 4396284, 6882460, 962851 Closed in the default model.
MAR04656 | folate + NADPH → dihydrofolate + NADP+ | mitochondria | 1.5.1.3 | DHFR2 or DHFR | 15153070, 16171773, 1631094, 4396284, 6882460, 962851 Closed in the default model.
MAR04335 | dihydrofolate + H+ + NADPH ⇌ NADP+ + THF | mitochondria | 1.5.1.3 | DHFR2 or DHFR | 15153070, 16171773, 1631094, 6882460, 962851
MAR03923 | glycine + NAD+ + THF → 5,10-methylene-THF + CO2 + H+ + NADH + NH3 | mitochondria | 1.8.1.4, 2.1.2.10 | DLD and GCSH and AMT and GLDC | 7916605
MAR04440 | 5,10-methenyl-THF + NADH ⇌ 5,10-methylene-THF + NAD+ | mitochondria | 1.5.1.15 | MTHFD2 or MTHFD2L | 12024029, 1392622, 16171773, 3258307, 8218174
MAR04340 | ATP + formate + THF → 10-formyl-THF + ADP + Pi | mitochondria | 3.5.4.9, 6.3.4.3 | MTHFD2 or MTHFD1L or MTHFD2L | 12024029, 16171773, 3053686 Closed in the default model.
MAR04505 | 10-formyl-THF + H+ ⇌ 5,10-methenyl-THF + H2O | mitochondria | 3.5.4.9 | MTHFD2 or MTHFD1L or MTHFD2L | 12937168, 16171773, 3053686
MAR04444 | 5,10-methenyl-THF + NADPH → 5,10-methylene-THF + NADP+ | mitochondria | 1.5.1.5 | MTHFD2 or MTHFD1 or MTHFD1L | 12937168, 14597174, 15033905, 16171773, 23838, 3053686, 8218174 Closed in the default model.
MAR04665 | 5,10-methenyl-THF + H2O → 5-formyl-THF + H+ | mitochondria | 2.1.2.10 | DLD and GCSH and AMT and GLDC | 7916605
MAR04666 | 5-formyl-THF + ATP → 5,10-methenyl-THF + ADP + Pi | mitochondria | 6.3.3.2 | MTHFS | 12207015, 12764149, 8522195
MAR07909 | 10-formyl-THF + 4 ATP + 4 glutamate → 10-formyl-THF-glu(5) + 4 ADP + 4 H+ + 4 Pi | mitochondria | 6.3.2.17 | FPGS | -
MAR07911 | 10-formyl-THF-glu(5) + ATP + glutamate → 10-formyl-THF-glu(6) + ADP + H+ + Pi | mitochondria | 6.3.2.17 | FPGS | -
MAR07913 | 10-formyl-THF-glu(6) + ATP + glutamate → 10-formyl-THF-glu(7) + ADP + H+ + Pi | mitochondria | 6.3.2.17 | FPGS | -
MAR08115 | 4 ATP + 4 glutamate + THF → 4 ADP + 4 H+ + pentaglutamyl-folate(THF) + 4 Pi | mitochondria | 6.3.2.17 | FPGS | -
MAR08116 | ATP + glutamate + pentaglutamyl-folate(THF) → ADP + H+ + hexaglutamyl-folate(THF) + Pi | mitochondria | 6.3.2.17 | FPGS | -
MAR08117 | ATP + glutamate + hexaglutamyl-folate(THF) → ADP + H+ + heptaglutamyl-folate(THF) + Pi | mitochondria | 6.3.2.17 | FPGS | -
MAR08112 | 4 ATP + dihydrofolate + 4 glutamate → 4 ADP + 4 H+ + pentaglutamyl-folate(DHF) + 4 Pi | mitochondria | 6.3.2.17 | FPGS | -
MAR08113 | ATP + glutamate + pentaglutamyl-folate(DHF) → ADP + H+ + hexaglutamyl-folate(DHF) + Pi | mitochondria | 6.3.2.17 | FPGS | -
MAR08114 | ATP + glutamate + hexaglutamyl-folate(DHF) → ADP + H+ + heptaglutamyl-folate(DHF) + Pi | mitochondria | 6.3.2.17 | FPGS | -
MAR09726 | 5-formyl-THF + glutamate → H+ + THF + N-formyl-L-glutamate | cytosol | 2.1.2.5 | FTCD | - Closed in the default model.
MAR07922 | 10-formyl-THF-glu(7) + H2O → 10-formyl-THF-glu(6) + glutamate | extracellular | 3.4.19.9 | GGH | -
MAR07921 | 10-formyl-THF-glu(6) + H2O → 10-formyl-THF-glu(5) + glutamate | extracellular | 3.4.19.9 | GGH | -
MAR07920 | 10-formyl-THF-glu(5) + 4 H2O → 10-formyl-THF + 4 glutamate | extracellular | 3.4.19.9 | GGH | -
MAR07925 | 10-formyl-THF-glu(7) + H2O → 10-formyl-THF-glu(6) + glutamate | lysosome | 3.4.19.9 | GGH | -
MAR07919 | 10-formyl-THF-glu(6) + H2O → 10-formyl-THF-glu(5) + glutamate | lysosome | 3.4.19.9 | GGH | -
MAR07916 | 10-formyl-THF-glu(5) + 4 H2O → 10-formyl-THF + 4 glutamate | lysosome | 3.4.19.9 | GGH | -
MAR08139 | H2O + heptaglutamyl-folate(DHF) → glutamate + hexaglutamyl-folate(DHF) | extracellular | 3.4.19.9 | GGH | -
MAR08135 | H2O + hexaglutamyl-folate(DHF) → glutamate + pentaglutamyl-folate(DHF) | extracellular | 3.4.19.9 | GGH | -
MAR08129 | 4 H2O + pentaglutamyl-folate(DHF) → dihydrofolate + 4 glutamate | extracellular | 3.4.19.9 | GGH | -
MAR08140 | H2O + heptaglutamyl-folate(DHF) → glutamate + hexaglutamyl-folate(DHF) | lysosome | 3.4.19.9 | GGH | -
MAR08136 | H2O + hexaglutamyl-folate(DHF) → glutamate + pentaglutamyl-folate(DHF) | lysosome | 3.4.19.9 | GGH | -
MAR08130 | 4 H2O + pentaglutamyl-folate(DHF) → dihydrofolate + 4 glutamate | lysosome | 3.4.19.9 | GGH | -
MAR08141 | H2O + heptaglutamyl-folate(THF) → glutamate + hexaglutamyl-folate(THF) | extracellular | 3.4.19.9 | GGH | -
MAR08137 | H2O + hexaglutamyl-folate(THF) → glutamate + pentaglutamyl-folate(THF) | extracellular | 3.4.19.9 | GGH | -
MAR08132 | 4 H2O + pentaglutamyl-folate(THF) → 4 glutamate + THF | extracellular | 3.4.19.9 | GGH | -
MAR08142 | H2O + heptaglutamyl-folate(THF) → glutamate + hexaglutamyl-folate(THF) | lysosome | 3.4.19.9 | GGH | -
MAR08138 | H2O + hexaglutamyl-folate(THF) → glutamate + pentaglutamyl-folate(THF) | lysosome | 3.4.19.9 | GGH | -
MAR08133 | 4 H2O + pentaglutamyl-folate(THF) → 4 glutamate + THF | lysosome | 3.4.19.9 | GGH | -
MAR08143 | 5-formyl-THF + ATP → 5,10-methenyl-THF + ADP + Pi | cytosol | 6.3.3.2 | MTHFS | -
MAR08758 | formate + NAD+ → CO2 + NADH | cytosol | 1.5.1.6 | ALDH1L2 or ALDH1L1 | - Closed in the default model.

Subsystem: Folate metabolism